# Triacylglycerol Degradation TG(18:3(6Z,9Z,12Z)/18:3(6Z,9Z,12Z)/18:2(9Z,12Z)) (SMP0013252, PW014116)

Organism: Arabidopsis thaliana
Category: Metabolite Pathway / Metabolic

## Summary
In higher plants, the primary seed storage reserve is triacylglycerol rather than carbohydrates. Thus, triacylglycerol degradation is an important pathway from which plants obtain energy for growth. First, triacylglycerol lipase, an enzyme localized to the oil body (storage vacuole) membrane, catalyzes the conversion of a triglyceride into a 1,2-diglyceride. Second, the predicted enzyme diglyceride lipase (coloured orange in the image) is theorized to catalyze the conversion of a 1,2-diglyceride iinto a 2-acylglycerol. Third, a 2-acylglycerol is spontaneously converted into a 1-monoglyceride. Fourth, acylhydrolase catalyzes the conversion of a 1-monoglyceride into glycerol. Fifth, glycerol kinase catalyzes the conversion of glycerol into glycerol 3-phosphate. Sixth, glycerol-3-phosphate dehydrogenase (coloured dark green in the image), localized to the mitochondrial inner membrane, catalyzes the conversion of glycerol 3-phosphate into glycerone phosphate.

## Proteins
glycerol kinase (NHO1, Q9M8L4); acylhydrolase (DSEL, O49523); glycerol 3-phosphate transporter (?, Z0Z000); glycerol-3-phosphate dehydrogenase (SDP6, Q9SS48); diglyceride lipase (?, Z0Z000); triacylglycerol lipase (SDP1, Q9LZA6)

## Metabolites
Adenosine diphosphate; Adenosine triphosphate; DG(18:3(6Z,9Z,12Z)/18:3(6Z,9Z,12Z)/0:0); Gamma-Linolenic acid; Glycerol; Glycerol 3-phosphate; Glycerone phosphate; Hydrogen Ion; Linoleic acid; MG(0:0/18:3(6Z,9Z,12Z)/0:0); MG(18:3(6Z,9Z,12Z)/0:0/0:0); TG(18:3(6Z,9Z,12Z)/18:3(6Z,9Z,12Z)/18:2(9Z,12Z)); Water; an electron-transfer quinone; electron-transfer quinol

## Reactions
1. Water + TG(18:3(6Z,9Z,12Z)/18:3(6Z,9Z,12Z)/18:2(9Z,12Z)) => Linoleic acid + Hydrogen Ion + DG(18:3(6Z,9Z,12Z)/18:3(6Z,9Z,12Z)/0:0); catalyst: triacylglycerol lipase (SDP1); EC 3.1.1.3
2. Water + DG(18:3(6Z,9Z,12Z)/18:3(6Z,9Z,12Z)/0:0) => Gamma-Linolenic acid + MG(0:0/18:3(6Z,9Z,12Z)/0:0) + Hydrogen Ion; catalyst: diglyceride lipase (?); EC 3.1.1.34/3.1.1.79
3. MG(0:0/18:3(6Z,9Z,12Z)/0:0) => MG(18:3(6Z,9Z,12Z)/0:0/0:0); spontaneous
4. Water + MG(18:3(6Z,9Z,12Z)/0:0/0:0) => Glycerol + Gamma-Linolenic acid + Hydrogen Ion; catalyst: acylhydrolase (DSEL); EC 3.1.1.23
5. Glycerol + Adenosine triphosphate <=> Adenosine diphosphate + Hydrogen Ion + Glycerol 3-phosphate; catalyst: glycerol kinase (NHO1); EC 2.7.1.30
6. Transport: Glycerol 3-phosphate [Cytosol] => Glycerol 3-phosphate [Mitochondrial Inner Membrane]; transporter: glycerol 3-phosphate transporter (?)
7. Glycerol 3-phosphate + an electron-transfer quinone => Glycerone phosphate + electron-transfer quinol; catalyst: glycerol-3-phosphate dehydrogenase (SDP6); EC 1.1.5.3

## Linked pathways
diacylglycerol and triacylglycerol biosynthesis via TG(18:3(6Z,9Z,12Z)/18:3(6Z,9Z,12Z)/18:2(9Z,12Z))

## References
PMID 22303259, PMID 21477884, PMID 14756771, PMID 12586344, PMID 11130712, PMID 27862469, PMID 11130713